VITAMIN B2 METABOLISM in an organism or community that the file does not name
Subsystem of AUG15_reduced_model_CF_WT_P4_Bio141 (LewisLabUCSD/iCHO3K), a genome-scale metabolic model of an organism or community that the file does not name. It holds 4 reactions and 4 genes.

1. FAD diphosphatase (FADDPle), EC 3.6.1.18, 3.6.1.9
   h2o + flavin adenine dinucleotide oxidized → 2 proton + fmn c17h19n4o9p + amp c10h12n5o7p  (extracellular space)
   Genes: Enpp1

2. acid phosphatase (FMN) (ACP1_FMN), EC 3.1.3.102, 3.1.3.2
   h2o + fmn c17h19n4o9p → phosphate + riboflavin c17h20n4o6  (cytosol)
   Genes: Acp1

3. riboflavin kinase (RBFK), EC 2.7.1.26
   atp c10h12n5o13p3 + riboflavin c17h20n4o6 → proton + adp c10h12n5o10p2 + fmn c17h19n4o9p  (cytosol)
   Genes: Rfk

4. FMN adenylyltransferase (FMNAT), EC 2.7.7.2
   atp c10h12n5o13p3 + proton + fmn c17h19n4o9p → diphosphate + flavin adenine dinucleotide oxidized  (cytosol)
   Genes: Flad1

Genes: Acp1, Enpp1, Flad1, Rfk